Reactions with no subsystem in Methylobacterium extorquens (strain DSM 5838 / DM4) (part 7 of 7)
Subsystem of Path2Models BMID000000140654, a genome-scale metabolic model of Methylobacterium extorquens (strain DSM 5838 / DM4). It holds 892 reactions and 756 genes.

756. MNXR61747_i, EC 3.4.11.5
   L-proline + a peptide <-> a L-prolyl peptide + H2O  (intracellular)
   Genes: MetaCyc_GJA1_3836_MONOMER

757. MNXR61783_i, EC 3.4.21.83, 3.4.24.16, 3.4.24.70
   oligopeptide <-> a peptide  (intracellular)
   Genes: MetaCyc_GJA1_3347_MONOMER or MetaCyc_GJA1_3965_MONOMER or MetaCyc_GJA1_5295_MONOMER or MetaCyc_GJA1_486_MONOMER

758. MNXR61807_i, EC 3.4.24.-, 3.4.24.55, 3.4.24.76, 3.4.24.77
   H2O + protein polypeptide chain <-> a peptide  (intracellular)
   Genes: MetaCyc_GJA1_3347_MONOMER or MetaCyc_GJA1_3965_MONOMER or MetaCyc_GJA1_5295_MONOMER

759. MNXR61856_i, EC 3.4.19.1
   2 H(+) + an N-acylated amino acid + a peptide <-> an N-acylated peptide + H2O  (intracellular)
   Genes: MetaCyc_GJA1_168_MONOMER

760. MNXR61767_i, EC 3.4.19.3, 3.4.19.6
   H2O + a 5-oxoprolyl-peptide <-> a peptide + 5-oxo-L-prolinate  (intracellular)
   Genes: MetaCyc_GJA1_164_MONOMER

761. MNXR61756_i, EC 3.4.14.2, 3.4.14.4, 3.4.15.1, 3.4.15.4, 3.4.15.5
   H2O + oligopeptide <-> a peptide + dipeptide  (intracellular)
   Genes: MetaCyc_GJA1_466_MONOMER

762. MNXR63920_i, EC 2.4.1.129
   H(+) + a peptidoglycan dimer (meso-diaminopimelate containing) + Undecaprenyl diphosphate <-> 2 N-acetylmuramoyl-L-alanyl-D-glutamyl-meso-2,6-diaminopimelyl-D-alanyl-D-alanine-diphosphoundecaprenyl-N-acetylglucosamine  (intracellular)
   Genes: MetaCyc_GJA1_3192_MONOMER or MetaCyc_GJA1_666_MONOMER or MetaCyc_GJA1_2002_MONOMER or MetaCyc_GJA1_5597_MONOMER or MetaCyc_GJA1_5738_MONOMER

763. MNXR62355_i, EC 2.4.1.129
   H(+) + a peptidoglycan dimer (tetrapeptide) + Undecaprenyl diphosphate <-> 2 N-acetylmuramoyl-L-alanyl-D-isoglutaminyl-N-(β-D-asparaginyl)-L-lysyl-D-alanine-diphosphoundecaprenyl-N-acetylglucosamine  (intracellular)
   Genes: MetaCyc_GJA1_666_MONOMER or MetaCyc_GJA1_2002_MONOMER or MetaCyc_GJA1_5597_MONOMER or MetaCyc_GJA1_5738_MONOMER

764. MNXR37222_i, EC 2.5.1.61
   4 H(+) + H2O + 4 porphobilinogen(1-) <-> 4 H(+) + 4 NH4(+) + hydroxymethylbilane  (intracellular)
   Genes: MetaCyc_GJA1_5811_MONOMER

765. MNXR32575_i, EC 4.2.1.75
   H2O + uroporphyrinogen III(8-) <-> hydroxymethylbilane  (intracellular)
   Genes: MetaCyc_GJA1_803_MONOMER

766. MNXR24109_i, EC 3.5.4.-
   H2O + [tRNAArg2]-adenosine34 <-> NH4(+) + [tRNAArg2]-inosine34  (intracellular)
   Genes: MetaCyc_GJA1_4765_MONOMER

767. MNXR444_i, EC 4.2.1.3
   H2O + cis-aconitate(3-) <-> D-threo-isocitrate(3-)  (intracellular)
   Genes: MetaCyc_GJA1_3324_MONOMER

768. RXN-14047
   citrate <-> D-threo-isocitrate(3-)  (intracellular)
   Genes: MetaCyc_GJA1_3324_MONOMER

769. MNXR23879_i, EC 4.2.1.59
   H2O + a trans tetradec-2-enoyl-[acp] <-> an (3R)-3-hydroxymyristoyl-[acp]  (intracellular)

770. MNXR61487_i, EC 2.1.1.63
   a DNA containing 6-O-methylguanine + peptidyl-cysteine <-> DNA (without 6-O-methylguanine) + a protein-S-methyl-L-cysteine  (intracellular)
   Genes: MetaCyc_GJA1_5234_MONOMER

771. MNXR63102_i, EC 3.2.1.21
   H2O + (R)-4-hydroxymandelonitrile beta-D-glucoside <-> beta-D-glucose + hydrogen cyanide + 4-hydroxybenzaldehyde  (intracellular)
   Genes: MetaCyc_GJA1_3175_MONOMER

772. MNXR63104_i, EC 3.2.1.21
   H2O + neolinustatin <-> beta-D-glucose + lotaustralin  (intracellular)
   Genes: MetaCyc_GJA1_3175_MONOMER

773. MNXR49061_i, EC 3.2.1.21
   beta-D-glucose + a non glucosylated glucose acceptor <-> beta-D-glucoside + H2O  (intracellular)
   Genes: MetaCyc_GJA1_3175_MONOMER

774. cellobiose glucohydrolase (MNXR10073_i), EC 3.2.1.108, 3.2.1.21, 3.2.1.74
   2 beta-D-glucose <-> beta-cellobiose + H2O  (intracellular)
   Genes: MetaCyc_GJA1_3175_MONOMER
   KEGG R06092

775. MNXR63103_i, EC 3.2.1.21
   H2O + linustatin <-> beta-D-glucose + linamarin  (intracellular)
   Genes: MetaCyc_GJA1_3175_MONOMER

776. MNXR23025_i, EC 3.2.1.21
   H2O + cis-beta-D-glucosyl-2-hydroxycinnamate <-> beta-D-glucose + cis-2-coumarate  (intracellular)
   Genes: MetaCyc_GJA1_3175_MONOMER

777. 3-mercaptopyruvate:cyanide sulfurtransferase (MNXR3449_i), EC 2.8.1.2
   H(+) + pyruvate + isothiocyanic acid <-> H(+) + 3-mercaptopyruvate + hydrogen cyanide  (intracellular)
   Genes: MetaCyc_GJA1_3231_MONOMER
   KEGG R03106

778. MNXR22956_i, EC 4.2.1.17
   a cis-2-enoyl-CoA + H2O <-> a (3R)-3-hydroxyacyl-CoA  (intracellular)
   Genes: MetaCyc_GJA1_4514_MONOMER or MetaCyc_GJA1_5154_MONOMER or MetaCyc_GJA1_5382_MONOMER or MetaCyc_GJA1_5608_MONOMER

779. MNXR61613_i, EC 2.7.3.9
   pyruvate + 3'-phospho-L-histidine <-> a [protein]-L-histidine + phosphoenolpyruvate  (intracellular)
   Genes: MetaCyc_GJA1_1064_MONOMER

780. MNXR19579_i, EC 2.7.13.3
   H(+) + a protein N-phospho-L-histidine + ADP <-> ATP + a [protein]-L-histidine  (intracellular)
   Genes: MetaCyc_GJA1_667_MONOMER or MetaCyc_GJA1_3224_MONOMER or MetaCyc_GJA1_3982_MONOMER or MetaCyc_GJA1_3993_MONOMER or MetaCyc_GJA1_4945_MONOMER or MetaCyc_GJA1_5095_MONOMER or MetaCyc_GJA1_5378_MONOMER or MetaCyc_GJA1_5839_MONOMER or MetaCyc_GJA1_239_MONOMER or MetaCyc_GJA1_241_MONOMER or MetaCyc_GJA1_660_MONOMER

781. MNXR62005_i, EC 2.7.1.69
   3'-phospho-L-histidine + alpha-lactose <-> lactose 6-phosphate + a [protein]-L-histidine  (intracellular)
   Genes: MetaCyc_GJA1_1771_MONOMER

782. MNXR61950_i, EC 2.7.1.69
   H2O + a [protein]-L-histidine + D-fructofuranose 1-phosphate(2-) <-> keto-D-fructose + 3'-phospho-L-histidine  (intracellular)
   Genes: MetaCyc_GJA1_1771_MONOMER

783. MNXR61610_i, EC 2.7.1.69
   sucrose + 3'-phospho-L-histidine <-> a [protein]-L-histidine + sugar phosphate  (intracellular)
   Genes: MetaCyc_GJA1_1771_MONOMER

784. MNXR22800_i
   2 a biotinylated [BCCP monomer] <-> a biotinylated [BCCP dimer]  (intracellular)

785. MNXR20332_i, EC 5.3.3.8
   a cis-3-enoyl-CoA <-> a trans-2-enoyl-CoA  (intracellular)
   Genes: MetaCyc_GJA1_3953_MONOMER

786. citrate hydroxymutase (MNXR30608_i), EC 4.2.1.3
   isocitrate(3-) <-> citrate  (intracellular)
   Genes: acnA [METDI3393]
   KEGG R01324

787. 3-isopropylmalate dehydratase (MNXR6217_i), EC 4.2.1.33
   (2S)-2-isopropylmalate(2-) <-> (2R,3S)-3-isopropylmalate(2-)  (intracellular)
   Genes: leuC [METDI5398] or leuD [METDI0169] or MetaCyc_GJA1_163_MONOMER or MetaCyc_GJA1_5310_MONOMER
   KEGG R10170

788. MNXR63184_i
   2-acylglycerol <-> a monoacylglycerol  (intracellular)

789. MNXR61929_i, EC 4.1.99.3
   cyclobutadipyrimidine <-> DNA-Adjacent-Pyrimidines  (intracellular)
   Genes: MetaCyc_GJA1_3410_MONOMER or MetaCyc_GJA1_3193_MONOMER

790. MNXR62925_i
   2,6-dioxo-6-phenylhexa-3-enoate <-> 2,6-Dioxo-6-phenylhexa-3-enoate  (intracellular)

791. D-arabinose-5-phosphate aldose-ketose-isomerase (MNXR300_i), EC 5.3.1.13
   D-arabinose 5-phosphate <-> D-ribulose 5-phosphate(2-)  (intracellular)
   Genes: MetaCyc_GJA1_4512_MONOMER
   KEGG R01530

792. L-Leucyl-tRNA:protein leucyltransferase (MNXR59540_i), EC 2.3.2.6
   Leu-tRNA(Leu) + protein polypeptide chain <-> L-leucyl-protein + polynucleotide  (intracellular)
   Genes: MetaCyc_GJA1_1534_MONOMER
   KEGG R03813

793. MNXR63853_i
   polynucleotide <-> tRNA containing 5,6-dihydrouridine  (intracellular)
   Genes: MetaCyc_GJA1_1053_MONOMER or MetaCyc_GJA1_3512_MONOMER

794. MNXR61873_i, EC 3.1.1.29
   H2O + N-substituted aminoacyl-tRNA <-> an N-substituted amino acid + polynucleotide  (intracellular)
   Genes: MetaCyc_GJA1_3135_MONOMER

795. MNXR62063_i, EC 2.3.2.12
   a peptidyl aminoacyl tRNA + polynucleotide <-> a peptidyl tRNA + alpha-aminoacyl-tRNA  (intracellular)
   Genes: MetaCyc_GJA1_1780_MONOMER or MetaCyc_GJA1_4575_MONOMER

796. MNXR22400_i
   cyclic- 3,4-O-oxalyl-L-threonate <-> cyclic-2,3-O-oxalyl-L-threonate  (intracellular)

797. MNXR22398_i
   2,3-diketogulonate <-> 2-carboxy-L-xylonolactone  (intracellular)

798. MNXR22399_i
   H2O + 2-carboxy-L-xylonolactone <-> H(+) + 2-carboxy-L-threo-pentonate  (intracellular)

799. MNXR23452_i
   2 H(+) + bacteriochlorophyllide a <-> 2-desacetyl-2-hydroxyethyl bacteriochlorophyllide a,  (intracellular)
   Genes: MetaCyc_GJA1_3422_MONOMER

800. MNXR23458_i
   2-desacetyl-2-hydroxyethyl bacteriochlorophyllide a, <-> 3-vinyl-bacteriochlorophyllide a + H2O  (intracellular)
   Genes: MetaCyc_GJA1_5779_MONOMER

801. MNXR37825_i
   H(+) + H2O + ATP + chlorophyllide a <-> 3-vinyl-bacteriochlorophyllide a + ADP + phosphate  (intracellular)
   Genes: MetaCyc_GJA1_3425_MONOMER

802. MNXR23451_i
   2 H(+) + 3-hydroxyethylchlorophyllide a <-> 2-desacetyl-2-hydroxyethyl bacteriochlorophyllide a,  (intracellular)
   Genes: MetaCyc_GJA1_3423_MONOMER

803. MNXR62606_i, EC 3.1.1.29
   H2O + Asn-tRNA(Asn) <-> 2 H(+) + L-asparagine zwitterion + tRNA(Asn)  (intracellular)
   Genes: MetaCyc_GJA1_3135_MONOMER

804. MNXR24231_i, EC 5.1.1.-, 5.1.1.n1
   L-alanyl-D-glutamate <-> L-alanyl-L-glutamate  (intracellular)
   Genes: MetaCyc_GJA1_3366_MONOMER

805. MNXR2316_i, EC 6.3.3.2
   (6R)-5,10-methenyltetrahydrofolate + ADP + phosphate <-> (6S)-5-formyltetrahydrofolate(2-) + ATP  (intracellular)
   Genes: MetaCyc_GJA1_850_MONOMER or MetaCyc_GJA1_3074_MONOMER or MetaCyc_GJA1_4411_MONOMER

806. MNXR24324_i, EC 3.1.13.1
   AMP + RNase II substrate with no poly-A tail <-> RNase II poly-A substrate mRNA  (intracellular)
   Genes: MetaCyc_GJA1_3092_MONOMER

807. MNXR20666_i, EC 3.1.3.48
   H2O + a protein-L-tyrosine phosphate <-> a [protein]-L-tyrosine + phosphate  (intracellular)
   Genes: MetaCyc_GJA1_2682_MONOMER or MetaCyc_GJA1_5429_MONOMER

808. 3-Hydroxy-2-methylpropanoyl-CoA hydrolase (MNXR5724_i), EC 3.1.2.4
   H(+) + CoA + 3-hydroxy-2-isobutyrate <-> 3-hydroxy-2-methylpropanoyl-CoA(4-) + H2O  (intracellular)
   Genes: MetaCyc_GJA1_5154_MONOMER
   KEGG R03352

809. MNXR62029_i, EC 4.2.1.17
   H2O + methylacrylyl-CoA <-> 3-hydroxy-2-methylpropanoyl-CoA(4-)  (intracellular)
   Genes: MetaCyc_GJA1_4514_MONOMER or MetaCyc_GJA1_5154_MONOMER or MetaCyc_GJA1_5382_MONOMER or MetaCyc_GJA1_5608_MONOMER

810. MNXR20312_i
   a protein with oxidized disulfide bonds <-> a protein with reduced sulfide groups  (intracellular)
   Genes: MetaCyc_GJA1_3004_MONOMER

811. MNXR19655_i, EC 3.1.22.4
   DNA combined with exogenous DNA to form a recombinational junction <-> resolution of recombinational junction formation of two intact strands  (intracellular)
   Genes: MetaCyc_GJA1_4032_MONOMER or MetaCyc_GJA1_1069_MONOMER

812. MNXR24434_i, EC 3.1.3.12
   trehalose-trans-methoxy-mono-mycolate + phosphate <-> 6-O-trans-methoxy-mycolyl-trehalose-6-phosphate + H2O  (intracellular)
   Genes: MetaCyc_GJA1_5345_MONOMER

813. MNXR24433_i, EC 3.1.3.12
   trehalose-cis-methoxy-mono-mycolate + phosphate <-> 6-O-cis-methoxy-mycolyl-trehalose-6-phosphate + H2O  (intracellular)
   Genes: MetaCyc_GJA1_5345_MONOMER

814. MNXR19869_i, EC 3.4.21.105
   cleaved type-1 transmembrane domains <-> type-1 transmembrane domains  (intracellular)
   Genes: MetaCyc_GJA1_2970_MONOMER

815. MNXR24436_i, EC 3.1.3.12
   trehalose-trans-keto-mono-mycolate + phosphate <-> 6-O-trans-keto-mycolyl-trehalose-6-phosphate + H2O  (intracellular)
   Genes: MetaCyc_GJA1_5345_MONOMER

816. MNXR24432_i, EC 3.1.3.12
   alpha,alpha'-trehalose 6-mycolate + phosphate <-> 6-O-mycolyl-trehalose-6-phosphate + H2O  (intracellular)
   Genes: MetaCyc_GJA1_5345_MONOMER

817. MNXR24435_i, EC 3.1.3.12
   trehalose-cis-keto-mono-mycolate + phosphate <-> 6-O-cis-keto-mycolyl-trehalose-6-phosphate + H2O  (intracellular)
   Genes: MetaCyc_GJA1_5345_MONOMER

818. MNXR61645_i, EC 3.1.21.1
   double-stranded DNA <-> a 5' phosphodinucleotide + a 5'-phosphooligonucleotide  (intracellular)
   Genes: MetaCyc_GJA1_2633_MONOMER

819. MNXR63859_i, EC 3.1.11.5
   double-stranded DNA <-> a 5'-phosphooligonucleotide  (intracellular)
   Genes: MetaCyc_GJA1_634_MONOMER or MetaCyc_GJA1_9_MONOMER

820. MNXR63918_i, EC 3.1.2.-
   H2O + 3-trans,5-cis-tetradecadienoyl-CoA <-> H(+) + CoA + 3-trans,5-cis-tetradecadienoate  (intracellular)
   Genes: MetaCyc_GJA1_2799_MONOMER or MetaCyc_GJA1_5727_MONOMER

821. MNXR20567_i, EC 2.7.1.59
   H(+) + N-acetyl-D-glucosamine 6-phosphate + ADP <-> N-acetyl-beta-D-glucosamine + ATP  (intracellular)
   Genes: MetaCyc_GJA1_3035_MONOMER

822. MNXR63890_i, EC 3.2.1.52
   N-acetyl-beta-D-glucosamine + 1,6-anhydro-N-acetyl-beta-muramate <-> N-acetyl-β-D-glucosamine(anhydrous)-N-acetylmuramate + H2O  (intracellular)
   Genes: MetaCyc_GJA1_4120_MONOMER

823. MNXR24228_i, EC 3.5.1.28
   GlcNAc-1,6-anhMurNAc-L-Ala-γ-D-Glu-DAP-D-Ala + H2O <-> N-acetyl-β-D-glucosamine(anhydrous)-N-acetylmuramate + L-alanyl-gamma-D-glutamyl-meso-diaminopimelate-D-alanine  (intracellular)
   Genes: MetaCyc_GJA1_1048_MONOMER or MetaCyc_GJA1_4574_MONOMER

824. MNXR20475_i, EC 2.7.1.95
   H(+) + a kanamycin-3-phosphate + ADP <-> kanamycins + ATP  (intracellular)
   Genes: MetaCyc_GJA1_2378_MONOMER

825. MNXR62415_i, EC 3.2.1.52
   H2O + an N-acetyl-D-galactosalaminyl-[glycoprotein] <-> Polysaccharide + N-acetyl-beta-D-galactosamine  (intracellular)
   Genes: MetaCyc_GJA1_4120_MONOMER

826. MNXR62645_i, EC 3.2.1.52
   H2O + beta-D-GlcpNAc-(1->4)-beta-D-GlcpNAc-(1->4)-beta-D-GlcpNAc <-> N-acetyl-D-glucosamine + N,N'-diacetylchitobiose  (intracellular)
   Genes: MetaCyc_GJA1_4120_MONOMER

827. MNXR24216_i, EC 3.2.2.20
   3-methyladenine + a DNA containing a purinic site <-> a DNA with alkylated adenine + H2O  (intracellular)
   Genes: MetaCyc_GJA1_5221_MONOMER

828. MNXR20822_i, EC 2.3.1.-
   a (R)-3-hydroxycerotoyl-[acp] <-> a trans-hexacos-2-enoyl-[acp] + H2O  (intracellular)

829. MNXR61477_i, EC 3.8.1.10, 3.8.1.2
   H2O + an (S)-2-haloacid <-> (R)-2-hydroxyacid + halide  (intracellular)
   Genes: MetaCyc_GJA1_4008_MONOMER

830. MNXR37147_i, EC 3.8.1.3
   glycolate + halide <-> a haloacetate + H2O  (intracellular)
   Genes: MetaCyc_GJA1_4763_MONOMER

831. MNXR22021_i, EC 3.1.1.1
   H2O + salicyl-6-hydroxy-2-cyclohexene-on-oyl <-> H(+) + salicyl alcohol + 6-hydroxy-2-cyclohexen-one-carboxylate  (intracellular)
   Genes: MetaCyc_GJA1_1737_MONOMER

832. MNXR22022_i, EC 3.1.1.1
   H2O + benzyl-6-hydroxy-2-cyclohexene-on-oyl <-> H(+) + benzyl alcohol + 6-hydroxy-2-cyclohexen-one-carboxylate  (intracellular)
   Genes: MetaCyc_GJA1_1737_MONOMER

833. MNXR63326_i
   H2O + 1D-myo-inositol (2) monophosphate <-> myo-inositol + phosphate  (intracellular)

834. MNXR37344_i, EC 3.1.3.25
   H2O + myo-inositol monophosphate <-> myo-inositol + phosphate  (intracellular)
   Genes: MetaCyc_GJA1_563_MONOMER or MetaCyc_GJA1_999_MONOMER or MetaCyc_GJA1_5518_MONOMER

835. MNXR58022_i, EC 3.1.3.25
   H2O + 1D-myo-inositol 6-phosphate(2-) <-> myo-inositol + phosphate  (intracellular)

836. MNXR62244_i, EC 3.1.3.25
   myo-inositol + phosphate <-> 1D-myo-inositol (5)-monophosphate + H2O  (intracellular)

837. MNXR61880_i, EC 2.3.2.8
   protein polypeptide chain + Arg-tRNA(Arg) <-> tRNA(Arg) + a [protein]-L-arginine  (intracellular)
   Genes: MetaCyc_GJA1_5158_MONOMER

838. MNXR62032_i, EC 5.1.99.1
   (S)-methylmalonyl-CoA <-> (R)-methylmalonyl-CoA  (intracellular)
   Genes: MetaCyc_GJA1_1504_MONOMER

839. MNXR61951_i, EC 2.4.1.-
   H(+) + dTDP + alpha-D-FucNAc4-(1->4)-beta-D-ManNAcA-(1->4)-D-GlcNAc-undecaprenyl diphosphate <-> beta-D-ManNAcA-(1->4)-alpha-D-GlcNAc-1-diphospho-ditrans,octacis-undecaprenol + dTDP-4-acetamido-4,6-dideoxy-D-galactose  (intracellular)

840. MNXR63649_i
   2 H(+) + mesaconyl-C1-CoA <-> methylsuccinyl-CoA  (intracellular)

841. MNXR17460_i
   H(+) + L-galactonate <-> L-galactono-1,4-lactone + H2O  (intracellular)
   Genes: MetaCyc_GJA1_1415_MONOMER

842. MNXR61953_i, EC 3.1.1.25
   H(+) + D-galactonate <-> D-glucono-1,4-lactone + H2O  (intracellular)
   Genes: MetaCyc_GJA1_1415_MONOMER

843. RXN-14006
   S-methyl-5-thio-D-ribulose 1-phosphate(2-) <-> 1-methylthio-xylulose 5-phosphate: C6H11O7PS  (intracellular)

844. MNXR24544_i, EC 2.3.1.-
   a (R)-3-hydroxylignoceroyl-[acp] <-> a trans-tetracos-2-enoyl-[acp] + H2O  (intracellular)

845. MNXR24494_i, EC 2.3.1.-
   a (R)-3-hydroxyarachidoyl-[acp] <-> a trans-eicos-2-enoyl-[acp] + H2O  (intracellular)

846. MNXR24194_i, EC 5.99.1.-
   a DNA segment <-> a DNA segment in reverse orientation  (intracellular)
   Genes: MetaCyc_GJA1_1128_MONOMER or MetaCyc_GJA1_1129_MONOMER or MetaCyc_GJA1_2491_MONOMER or MetaCyc_GJA1_2532_MONOMER or MetaCyc_GJA1_5202_MONOMER

847. MNXR11325_i, EC 2.7.8.26
   H(+) + GMP(3-) + adenosylcobalamin 5'-phosphate <-> adenosylcobinamide-GDP + alpha-ribazole 5'-phosphate(2-)  (intracellular)
   Genes: MetaCyc_GJA1_1015_MONOMER

848. MNXR9339_i, EC 3.1.3.73
   H2O + adenosylcobalamin 5'-phosphate <-> adenosylcobalamin + phosphate  (intracellular)

849. MNXR20037_i, EC 5.3.3.14
   a cis-Δ3-decenoyl-[acp] <-> a trans-Δ2-decenoyl-[acp]  (intracellular)

850. MNXR63919_i
   3-trans,5-cis-tetradecadienoyl-CoA <-> 2-trans,5-cis-tetradecadienoyl-CoA  (intracellular)

851. MNXR24269_i
   H2O + 2-trans,5-cis-tetradecadienoyl-CoA <-> 3-hydroxy-5-cis-tetradecenoyl-CoA  (intracellular)

852. ATP:protein phosphotransferase (MNXR59119_i), EC 2.7.1.13, 2.7.11.1, 2.7.11.10, 2.7.11.11, 2.7.11.12, 2.7.11.13, 2.7.11.17, 2.7.11.21, 2.7.11.22, 2.7.11.24, 2.7.11.25, 2.7.11.30, 2.7.11.8, 2.7.11.9, 2.7.12.1, 2.7.12.2
   ATP + protein polypeptide chain <-> a phosphoprotein + ADP  (intracellular)
   Genes: MetaCyc_GJA1_5018_MONOMER
   KEGG R00162

853. MNXR63873_i, EC 2.7.7.-
   single-stranded DNA <-> a short RNA Segment  (intracellular)
   Genes: MetaCyc_GJA1_574_MONOMER

854. MNXR20038_i, EC 5.3.4.1
   a protein with correct disulfide bonds <-> a protein with incorrect disulfide bonds  (intracellular)
   Genes: MetaCyc_GJA1_5016_MONOMER or MetaCyc_GJA1_5017_MONOMER

855. MNXR24190_i, EC 6.5.1.-
   a 3' half-tRNA molecule with a hydroxyl on its 5' end <-> a ligated tRNA  (intracellular)
   Genes: MetaCyc_GJA1_4901_MONOMER

856. MNXR62226_i, EC 4.1.2.25
   glycolaldehyde + 2-amino-6-(hydroxymethyl)-7,8-dihydropteridin-4-ol <-> 7,8-dihydromonapterin  (intracellular)
   Genes: MetaCyc_GJA1_2439_MONOMER

857. MNXR63871_i
   ADP + single-stranded DNA + phosphate <-> a supercoiled duplex DNA + ATP  (intracellular)
   Genes: MetaCyc_GJA1_5959_MONOMER or MetaCyc_GJA1_6_MONOMER or MetaCyc_GJA1_387_MONOMER or MetaCyc_GJA1_3864_MONOMER or MetaCyc_GJA1_4842_MONOMER

858. MNXR24139_i, EC 3.2.2.23
   an AP(apurinic or apyrimidinic) site created by glycosylic bond cleavage <-> a damaged DNA (purine or pyrimidine)  (intracellular)
   Genes: MetaCyc_GJA1_4954_MONOMER

859. MNXR19906_i, EC 3.4.21.88
   cleaved repressor LexA <-> repressor LexA  (intracellular)
   Genes: MetaCyc_GJA1_5645_MONOMER

860. MNXR20621_i, EC 1.11.1.7
   2 H2O + 2 a phenoxyl radical of a phenolic donor <-> a phenolic donor + hydrogen peroxide  (intracellular)
   Genes: MetaCyc_GJA1_4733_MONOMER

861. MNXR21218_i, EC 1.11.2.-
   H2O + phenoxy radical VI <-> 2 H(+) + phenoxy radical VII + hydrogen peroxide  (intracellular)
   Genes: MetaCyc_GJA1_4733_MONOMER

862. MNXR21219_i, EC 1.11.2.-
   H2O + phenoxy radical VI <-> phenoxy radical VIII + hydrogen peroxide  (intracellular)
   Genes: MetaCyc_GJA1_4733_MONOMER

863. MNXR20920_i, EC 1.11.1.8
   2 H2O + [thyroglobulin]-3,5-diiodotyrosine <-> H(+) + iodide + hydrogen peroxide + [thyroglobulin]-3-iodotyrosine  (intracellular)
   Genes: MetaCyc_GJA1_2278_MONOMER

864. MNXR20919_i, EC 1.11.1.8
   2 H2O + [thyroglobulin]-3-iodotyrosine <-> H(+) + iodide + hydrogen peroxide + [thyroglobulin]-L-tyrosine  (intracellular)
   Genes: MetaCyc_GJA1_2278_MONOMER

865. iodide:hydrogen-peroxide oxidoreductase (MNXR5074_i), EC 1.11.1.8
   2 H2O + diiodine <-> 2 H(+) + 2 iodide + hydrogen peroxide  (intracellular)
   Genes: MetaCyc_GJA1_2278_MONOMER
   KEGG R02810

866. MNXR20921_i, EC 1.11.1.8
   hydrogen peroxide + [thyroglobulin]-3,5-diiodotyrosine + [thyroglobulin]-3-iodotyrosine <-> [thyroglobulin]-aminoacrylate + [thyroglobulin]-triiodothyronine + 2 H2O  (intracellular)
   Genes: MetaCyc_GJA1_2278_MONOMER

867. MNXR20922_i, EC 1.11.1.8
   hydrogen peroxide + 2 [thyroglobulin]-3,5-diiodotyrosine <-> [thyroglobulin]-aminoacrylate + [thyroglobulin]-L-thyroxine + 2 H2O  (intracellular)
   Genes: MetaCyc_GJA1_2278_MONOMER

868. MNXR49336_i, EC 5.2.1.8
   peptidylproline (ω = 180) <-> peptidylproline (ω = 0)  (intracellular)
   Genes: MetaCyc_GJA1_5529_MONOMER or MetaCyc_GJA1_5531_MONOMER or MetaCyc_GJA1_5605_MONOMER

869. MNXR19964_i, EC 3.5.1.98
   N(6)-acetyl-L-lysine zwitterion + a deacetylated histone <-> an acetylated histone  (intracellular)
   Genes: MetaCyc_GJA1_374_MONOMER or MetaCyc_GJA1_673_MONOMER or MetaCyc_GJA1_3688_MONOMER or MetaCyc_GJA1_4434_MONOMER

870. MNXR26369_i, EC 6.3.2.10
   H(+) + UDP-N-acetylmuramoyl-L-alanyl-gamma-D-glutamyl-L-lysyl-D-alanyl-D-alanine(3-) + ADP + phosphate <-> ATP + D-alanyl-D-alanine + UDP-N-acetylmuramoyl-L-alanyl-D-gamma-glutamyl-L-lysine(3-)  (intracellular)
   Genes: MetaCyc_GJA1_5595_MONOMER

871. cis-stilbene-oxide hydrolase (MNXR8726_i), EC 3.3.2.9
   H2O + cis-stilbene oxide <-> (R,R)-hydrobenzoin  (intracellular)
   Genes: MetaCyc_GJA1_4361_MONOMER or MetaCyc_GJA1_4736_MONOMER
   KEGG R07627

872. MNXR48354_i, EC 5.4.99.12
   a tRNA pseudouridine38-40 <-> a tRNA uridine38-40  (intracellular)
   Genes: MetaCyc_GJA1_3384_MONOMER or MetaCyc_GJA1_2249_MONOMER

873. MNXR37688_i, EC 6.2.1.26
   ADP + phosphate + 4-(2'-carboxyphenyl)-4-oxobutyryl-CoA <-> CoA + 2-succinatobenzoate + ATP  (intracellular)
   Genes: MetaCyc_GJA1_2335_MONOMER or MetaCyc_GJA1_4641_MONOMER or MetaCyc_GJA1_5553_MONOMER or MetaCyc_GJA1_5566_MONOMER

874. MNXR62102_i, EC 2.5.1.17
   ATP + cob(I)yrinate a,c-diamide <-> adenosylcob(III)yrinate a,c-diamide + triphosphate(4-)  (intracellular)
   Genes: MetaCyc_GJA1_2057_MONOMER or MetaCyc_GJA1_2154_MONOMER

875. MNXR24217_i, EC 3.2.1.-
   a peptidoglycan polymer <-> a peptidoglycan polymer with GlcNAc end + a peptidoglycan polymer with 1,6-anhydromuropeptide end  (intracellular)
   Genes: MetaCyc_GJA1_1483_MONOMER or MetaCyc_GJA1_3753_MONOMER or MetaCyc_GJA1_3899_MONOMER or MetaCyc_GJA1_3985_MONOMER

876. beta-Lactamhydrolase (MNXR37040_i), EC 3.5.2.6
   beta-lactam + H2O <-> a substituted β-amino acid  (intracellular)
   Genes: MetaCyc_GJA1_5347_MONOMER or MetaCyc_GJA1_2091_MONOMER
   KEGG R03743

877. RXN-14026
   CMP + H2O <-> cytidine + phosphate  (intracellular)
   Genes: MetaCyc_GJA1_5149_MONOMER or MetaCyc_GJA1_727_MONOMER or MetaCyc_GJA1_2084_MONOMER

878. MNXR56429_i, EC 3.1.3.3
   H(+) + serine zwitterion + phosphate <-> H(+) + O-phosphonatooxyserine(2-) + H2O  (intracellular)
   Genes: MetaCyc_GJA1_3344_MONOMER

879. MNXR61609_i, EC 2.7.1.156
   H(+) + a purine diphosphate + adenosylcobinamide phosphate(1-) <-> a purine triphosphate + adenosylcobinamide  (intracellular)
   Genes: MetaCyc_GJA1_2056_MONOMER

880. MNXR61838_i, EC 5.99.1.3
   ATP + double-stranded DNA <-> a negatively supercoiled DNA + ADP + phosphate  (intracellular)
   Genes: MetaCyc_GJA1_1488_MONOMER or MetaCyc_GJA1_3240_MONOMER or MetaCyc_GJA1_5526_MONOMER

881. MNXR20040_i, EC 5.99.1.2
   a negatively supercoiled DNA <-> a relaxed DNA  (intracellular)
   Genes: MetaCyc_GJA1_2673_MONOMER or MetaCyc_GJA1_3825_MONOMER or MetaCyc_GJA1_4021_MONOMER

882. MNXR63002_i
   2-Hydroxy-2,4-pentadienoate <-> (3Z)-2-oxopent-3-enoate  (intracellular)

883. MNXR24096_i, EC 1.14.13.105
   H(+) + 3-isopropenyl-6-oxoheptanoate <-> 7-hydroxy-4-isopropenyl-7-methyloxepan-2-one  (intracellular)

884. MNXR20028_i, EC 4.2.99.18
   a 3'-terminal unsaturated sugar + a 5'-phosphopolynucleotide <-> a DNA containing abasic site  (intracellular)
   Genes: MetaCyc_GJA1_548_MONOMER or MetaCyc_GJA1_4530_MONOMER

885. MNXR24138_i, EC 4.2.99.18
   a DNA containing a apyrimidinic site <-> a damaged DNA pyrimidine  (intracellular)
   Genes: MetaCyc_GJA1_548_MONOMER or MetaCyc_GJA1_4530_MONOMER

886. BIOMASS_REACTION
   glycine + L-tyrosine zwitterion + L-aspartate(1-) + L-lysinium(1+) + L-threonine zwitterion + L-isoleucine zwitterion + L-leucine zwitterion + L-valine zwitterion + L-argininium(1+) + L-asparagine zwitterion + glutamate(1-) + L-glutamine zwitterion + L-proline + L-histidine zwitterion + L-alanine zwitterion + L-serine + L-cysteine zwitterion + L-methionine zwitterion + L-phenylalanine + L-tryptophan zwitterion + AMP + GMP(3-) + CMP + UMP(2-) + dAMP + dGMP(2-) + dCMP(2-) + dTMP + glycogen + ATP -> ADP + phosphate + biomass  (biomass)

887. MNXR62024_i, EC 1.3.8.-
   H(+) + isobutyryl-CoA + FAD <-> H(+) + FADH2 + methylacrylyl-CoA  (intracellular)
   Genes: MetaCyc_GJA1_2937_MONOMER

888. MNXR20341_i, EC 3.6.1.11
   H2O + long chain polyphosphate <-> long chain polyphosphate + phosphate  (intracellular)
   Genes: MetaCyc_GJA1_2767_MONOMER or MetaCyc_GJA1_4155_MONOMER

889. MNXR20651_i, EC 2.7.4.1
   ATP + long chain polyphosphate <-> long chain polyphosphate + ADP  (intracellular)
   Genes: MetaCyc_GJA1_2766_MONOMER

890. MNXR19827_i, EC 3.4.11.-, 3.4.11.2, 3.4.21.-
   polypeptide <-> 2 polypeptide  (intracellular)
   Genes: MetaCyc_GJA1_2930_MONOMER or MetaCyc_GJA1_3345_MONOMER or MetaCyc_GJA1_5654_MONOMER or MetaCyc_GJA1_497_MONOMER

891. MNXR61633_i, EC 3.1.1.75
   (R)-3-hydroxybutanoate + a poly-β-hydroxybutyrate <-> H2O + a poly-β-hydroxybutyrate  (intracellular)
   Genes: MetaCyc_GJA1_556_MONOMER or MetaCyc_GJA1_2094_MONOMER or MetaCyc_GJA1_4712_MONOMER or MetaCyc_GJA1_5119_MONOMER

892. MNXR63593_i, EC 1.11.1.7
   hydrogen peroxide + 2 Betanidin <-> betanidin quinone + 2 H2O + Betanidin  (intracellular)
   Genes: MetaCyc_GJA1_4733_MONOMER